One subsystem of 359786.13 (emmamglass/PATHGENN), a genome-scale metabolic model of Staphylococcus aureus subsp. aureus JH9: 33 reactions and 42 genes.
The model file names no subsystems; reactions are grouped by the subsystem or pathway that their identifiers have in BiGG, VMH, KEGG or MetaCyc, so a group may be only a fragment of its pathway.
Gene identifiers with a prefix, such as ssp:SSP1903, appear to be sequence matches in KEGG and can belong to other species.

1. Acetyl-Coa:Putrescine N-Acetyltransferase, EC 2.3.1.57
   Putrescine + Acetyl-CoA => N-Acetylputrescine + CoA + H+  (cytosol)
   Genes: ssp:SSP1903 or bcer:BCK_09865 or bcu:BCAH820_3210 or bamn:BASU_0552 or osi:DLJ48_06215 or psn:Pedsa_0823

2. rxn05124, EC 1.4.3.-, 1.4.3.M3
   gamma-L-Glutamylputrescine + H2O + O2 => gamma-glutamyl-gamma-butyraldehyde + NH3 + H2O2  (cytosol)
   Genes: bac:BamMC406_5161

3. N4-Acetylaminobutanal:NAD+ oxidoreductase, EC 1.2.1.3
   N4-Acetylaminobutanal + H2O + NAD <=> 4-Acetamidobutanoate + NADH + 2 H+  (cytosol)
   Genes: sau:SA0162 or sau:SA1924 or sah:SaurJH1_2010

4. 4-Aminobutyraldehyde:NAD+ oxidoreductase, EC 1.2.1.3
   4-Aminobutanal + H2O + NADP <=> NADPH + 2 H+ + GABA  (cytosol)
   Genes: sau:SA0162 or sau:SA1924 or sah:SaurJH1_2010

5. 1-pyrroline dehydrogenase, EC 1.2.1.-, 1.2.1.19, 1.2.1.3
   H2O + NAD + 4-Aminobutanal <=> NADH + 2 H+ + GABA  (cytosol)
   Genes: sau:SA0162 or sau:SA1924 or sah:SaurJH1_2010

6. HPROa, EC 1.5.1.2
   trans-4-Hydroxy-L-proline + NAD <=> 3-Hydroxy-L-1-pyrroline-5-carboxylate + NADH + 2 H+  (cytosol)
   Genes: aka:TKWG_11425 or fpla:A4U99_07255 or sau:SA1334

7. L-hydroxyproline dehydrogenase (NADP), EC 1.5.1.2
   NADP + trans-4-Hydroxy-L-proline <=> NADPH + 2 H+ + 3-Hydroxy-L-1-pyrroline-5-carboxylate  (cytosol)
   Genes: aka:TKWG_11425 or fpla:A4U99_07255 or sau:SA1334

8. ARGININE-DEIMINASE-RXN, EC 3.5.3.6
   H2O + L-Arginine => Citrulline + NH3  (cytosol)
   Genes: sau:SA2428

9. N-(omega)-Hydroxyarginine,NADPH:oxygen oxidoreductase(nitric-oxide-forming), EC 1.14.13.165, 1.14.13.39
   2 N-(omega)-Hydroxyarginine + NADPH + 2 O2 <=> 2 H2O + NADP + H+ + 2 Citrulline + 2 NO  (cytosol)
   Genes: toq:HCG51_05865

10. L-Arginine,NADPH:oxygen oxidoreductase (nitric-oxide-forming), EC 1.14.13.39
   3 NADPH + 4 O2 + 2 L-Arginine + H+ => 2 NO + 4 H2O + 3 NADP + 2 Citrulline  (cytosol)
   Genes: toq:HCG51_05865

11. L-Arginine,Nadph:Oxygen Oxidoreductase (N-(Omega)-Hydroxyarginine-Forming), EC 1.14.13.39
   NADPH + O2 + L-Arginine + H+ => H2O + NADP + N-(omega)-Hydroxyarginine  (cytosol)
   Genes: toq:HCG51_05865

12. D-Aspartate:2-oxoglutarate aminotransferase, EC 2.6.1.21
   D-Aspartate + 4-Hydroxy-2-oxoglutarate <=> Oxaloacetate + 4-Hydroxy-L-glutamate  (cytosol)
   Genes: sau:SA1571

13. L-erythro-4-Hydroxyglutamate:NAD+ oxidoreductase, EC 1.5.1.12, 1.5.99.8
   4-Hydroxy-L-glutamate + NADH + 2 H+ <=> L-4-Hydroxyglutamatesemialdehyde + H2O + NAD  (cytosol)
   Genes: sau:SA2341 or let:O77CONTIG1_03057

14. 4-Guanidinobutanamide amidohydrolase, EC 3.5.1.4
   4-Guanidinobutanamide + H2O => 4-Guanidinobutanoate + NH3  (cytosol)
   Genes: lagg:B0E33_10030 or vei:Veis_0353

15. Atp:L-Arginine Nomega-Phosphotransferase, EC 2.7.3.3
   ATP + L-Arginine <=> Phosphoarginine + ADP + H+  (cytosol)
   Genes: alp:LPB137_00180

16. Creatinine amidohydrolase, EC 3.5.2.10
   Creatinine + H2O <=> Creatine  (cytosol)
   Genes: crs:FQB35_12790

17. ARGINASE-RXN, EC 3.5.3.1
   H2O + L-Arginine <=> Ornithine + Urea  (cytosol)
   Genes: sau:SA1968

18. L-Ornithine:2-oxo-acid aminotransferase, EC 2.6.1.13
   Ornithine + 2-Oxoglutarate <=> L-Glutamate + L-Glutamate5-semialdehyde  (cytosol)
   Genes: sah:SaurJH1_0976 or sau:SA0179

19. L-Glutamate 5-semialdehyde:NAD+ oxidoreductase, EC 1.2.1.88, 1.5.1.12
   L-Glutamate5-semialdehyde + H2O + NAD <=> NADH + L-Glutamate + 2 H+  (cytosol)
   Genes: sau:SA2341 or let:O77CONTIG1_03057

20. 2-N-acetyl-L-ornithine:L-glutamate N-acetyltransferase, EC 2.3.1.35
   N-Acetylornithine + L-Glutamate <=> Ornithine + N-Acetyl-L-glutamate  (cytosol)
   Genes: sau:SA0177

21. Carbamoyl-phosphate:L-ornithine carbamoyltransferase, EC 2.1.3.3
   Ornithine + Carbamoylphosphate => Phosphate + H+ + Citrulline  (cytosol)
   Genes: sah:SaurJH1_1252 or sau:SA2427

22. L-Ornithine Ammonia-Lyase (Cyclizing; L-Proline-Forming), EC 4.3.1.12
   Ornithine => L-Proline + NH3  (cytosol)
   Genes: car:cauri_1343

23. Proline Racemase, EC 5.1.1.4
   L-Proline => D-Proline  (cytosol)
   Genes: hdi:HDIA_0807

24. 1-pyrroline-5-carboxylate reductase, EC 1.5.1.2
   NADP + L-Proline <=> NADPH + 2 H+ + 1-Pyrroline-5-carboxylate  (cytosol)
   Genes: aka:TKWG_11425 or fpla:A4U99_07255 or sau:SA1334

25. 1-pyrroline-5-carboxylate reductase, EC 1.5.1.2
   NAD + L-Proline <=> NADH + 2 H+ + 1-Pyrroline-5-carboxylate  (cytosol)
   Genes: aka:TKWG_11425 or fpla:A4U99_07255 or sau:SA1334

26. ACETYLGLUTKIN-RXN, EC 2.7.2.8
   N-Acetyl-L-glutamate + ATP <=> n-acetylglutamyl-phosphate + ADP  (cytosol)
   Genes: sau:SA0176

27. N-Acetyl-G-Glutamyl-Phosphate Reductase, Irreversible, Mitochondrial, EC 1.2.1.38
   NADPH + H+ + n-acetylglutamyl-phosphate <=> 2-Acetamido-5-oxopentanoate + NADP + Phosphate  (cytosol)
   Genes: sah:SaurJH1_0174

28. Amino-Acid N-Acetyltransferase, EC 2.3.1.1
   Acetyl-CoA + L-Glutamate => CoA + H+ + N-Acetyl-L-glutamate  (cytosol)
   Genes: sau:SA0177 or psuu:Psuf_024680 or rhoz:GXP67_11135

29. L-erythro-4-Hydroxyglutamate:2-oxoglutarate aminotransferase, EC 2.6.1.1, 2.6.1.23
   (2S,4R)-2-amino-4-hydroxypentanedioate + 2-Oxoglutarate <=> (2R)-2-hydroxy-4-oxopentanedioate + L-Glutamate  (cytosol)
   Genes: tphg:FUT81_09625

30. Urea:carbon-dioxide ligase (ADP-forming), EC 6.3.4.6
   ATP + Urea + H2CO3 <=> ADP + Phosphate + H+ + Allophanate  (cytosol)
   Genes: thw:BMG03_12635

31. Urea-1-carboxylate amidohydrolase, EC 3.5.1.54
   Allophanate + H2O + 3 H+ => 2 CO2 + 2 NH3  (cytosol)
   Genes: acb:A1S_1269 or rle:pRL100433 or ndp:E2C04_14660 or psb:Psyr_2720

32. Creatinine iminohydrolase, EC 3.5.4.1, 3.5.4.21
   H2O + H+ + Creatinine <=> N-Methylhydantoin + NH3  (cytosol)
   Genes: sfa:Sfla_2548

33. ARGDC, EC 4.1.1.19
   L-Arginine + H+ <=> Agmatine + CO2  (cytosol)
   Genes: spor:SporoP33_09465

Genes: sau:SA2341, let:O77CONTIG1_03057, acb:A1S_1269, rle:pRL100433, ndp:E2C04_14660, psb:Psyr_2720, ssp:SSP1903, bcer:BCK_09865, bcu:BCAH820_3210, bamn:BASU_0552, osi:DLJ48_06215, psn:Pedsa_0823, sah:SaurJH1_0976, sau:SA0179, sau:SA0176, bac:BamMC406_5161, sau:SA0177, psuu:Psuf_024680, rhoz:GXP67_11135, hdi:HDIA_0807, sah:SaurJH1_0174, sau:SA0162, sau:SA1924, sah:SaurJH1_2010, aka:TKWG_11425, fpla:A4U99_07255, sau:SA1334, thw:BMG03_12635, sau:SA2428, toq:HCG51_05865, sau:SA1571, sah:SaurJH1_1252, sau:SA2427, lagg:B0E33_10030, vei:Veis_0353, alp:LPB137_00180, car:cauri_1343, crs:FQB35_12790, sau:SA1968, sfa:Sfla_2548, tphg:FUT81_09625, spor:SporoP33_09465

Subsystem: Arginine and proline metabolism